One subsystem of Lactobacillus parakefiri DSM 10551 (Tjmoutinho/Lactobacillus), a genome-scale metabolic model of Lentilactobacillus parakefiri DSM 10551: 13 reactions and 35 genes.
The model file names no subsystems; reactions are grouped by the subsystem or pathway that their identifiers have in BiGG, VMH, KEGG or MetaCyc, so a group may be only a fragment of its pathway.

1. (R)-Lactate:ferricytochrome-c 2-oxidoreductase, EC 1.1.2.4
   2 Cytochrome c3+ + D-Lactate ⇌ Pyruvate + 2 H+ + 2 Cytochrome c2+  (cytosol)
   Genes: 1423787_._3_._peg_._1717 or 1423787_._3_._peg_._2670 or 1423787_._3_._peg_._3516 or 1423787_._3_._peg_._4018 or 1423787_._3_._peg_._4369 or 1423787_._3_._peg_._4709

2. Pyruvate:oxygen 2-oxidoreductase (phosphorylating), EC 1.2.3.3
   O2 + Phosphate + Pyruvate + H+ → CO2 + H2O2 + Acetylphosphate  (cytosol)
   Genes: 1423787_._3_._peg_._2477 or 1423787_._3_._peg_._2478 or 1423787_._3_._peg_._3986 or 1423787_._3_._peg_._4603 or 1423787_._3_._peg_._495

3. diphosphate:acetate phosphotransferase, EC 2.7.2.12
   PPi + Acetate ⇌ Phosphate + Acetylphosphate  (cytosol)
   Genes: 1423787_._3_._peg_._3248 or 1423787_._3_._peg_._3370 or 1423787_._3_._peg_._4047

4. (R)-Lactate:NAD+ oxidoreductase, EC 1.1.1.28
   NAD + D-Lactate ⇌ NADH + Pyruvate + H+  (cytosol)
   Genes: (1423787_._3_._peg_._1717 or 1423787_._3_._peg_._2670 or 1423787_._3_._peg_._3516 or 1423787_._3_._peg_._4018 or 1423787_._3_._peg_._4369 or 1423787_._3_._peg_._4709) or (1423787_._3_._peg_._1717 or 1423787_._3_._peg_._2670 or 1423787_._3_._peg_._3516 or 1423787_._3_._peg_._4018 or 1423787_._3_._peg_._4369 or 1423787_._3_._peg_._4709)

5. (S)-Lactate:ferricytochrome-c 2-oxidoreductase, EC 1.1.2.3
   2 Cytochrome c3+ + L-Lactate ⇌ Pyruvate + 2 H+ + 2 Cytochrome c2+  (cytosol)
   Genes: 1423787_._3_._peg_._2378 or 1423787_._3_._peg_._2676 or 1423787_._3_._peg_._2678 or 1423787_._3_._peg_._4007 or 1423787_._3_._peg_._4013 or 1423787_._3_._peg_._4806 or 1423787_._3_._peg_._839

6. ATP:pyruvate,phosphate phosphotransferase, EC 2.7.9.1
   ATP + Phosphate + Pyruvate ⇌ PPi + AMP + Phosphoenolpyruvate + 2 H+  (cytosol)
   Genes: 1423787_._3_._peg_._1621

7. phosphate:oxaloacetate carboxy-lyase (adding phosphate;phosphoenolpyruvate-forming), EC 4.1.1.31
   Phosphate + Oxaloacetate + H+ ⇌ H2O + CO2 + Phosphoenolpyruvate  (cytosol)
   Genes: 1423787_._3_._peg_._4514 or 1423787_._3_._peg_._4589

8. oxaloacetate carboxy-lyase (pyruvate-forming), EC 1.1.1.38, 1.1.1.40, 4.1.1.112
   Oxaloacetate + H+ → CO2 + Pyruvate  (cytosol)
   Genes: 1423787_._3_._peg_._2237 or 1423787_._3_._peg_._2748

9. (S)-lactaldehyde:NAD+ oxidoreductase, EC 1.2.1.-, 1.2.1.21, 1.2.1.22
   H2O + NAD + L-Lactaldehyde ⇌ NADH + 2 H+ + L-Lactate  (cytosol)
   Genes: 1423787_._3_._peg_._1234 or 1423787_._3_._peg_._1235 or 1423787_._3_._peg_._4527

10. (S)-lactate acetaldehyde-lyase (formate-forming), EC 4.1.2.36
   L-Lactate ⇌ Formate + Acetaldehyde  (cytosol)
   Genes: 1423787_._3_._peg_._2858

11. (S)-malate:NAD+ oxidoreductase (decarboxylating), EC 1.1.1.38, 1.1.1.39
   NAD + L-Malate → NADH + CO2 + Pyruvate  (cytosol)
   Genes: 1423787_._3_._peg_._1947 or 1423787_._3_._peg_._4445

12. (S)-Malate:NADP+ oxidoreductase(oxaloacetate-decarboxylating), EC 1.1.1.40
   NADP + L-Malate → NADPH + CO2 + Pyruvate  (cytosol)
   Genes: 1423787_._3_._peg_._2383

13. (R)-S-Lactoylglutathione methylglyoxal-lyase (isomerizing), EC 4.4.1.5
   (R)-S-Lactoylglutathione ⇌ GSH + 2-Oxopropanal  (cytosol)
   Genes: 1423787_._3_._peg_._1908 or 1423787_._3_._peg_._2546

Genes: 1423787_._3_._peg_._2477, 1423787_._3_._peg_._2478, 1423787_._3_._peg_._3986, 1423787_._3_._peg_._4603, 1423787_._3_._peg_._495, 1423787_._3_._peg_._1717, 1423787_._3_._peg_._2670, 1423787_._3_._peg_._3516, 1423787_._3_._peg_._4018, 1423787_._3_._peg_._4369, 1423787_._3_._peg_._4709, 1423787_._3_._peg_._4514, 1423787_._3_._peg_._4589, 1423787_._3_._peg_._2237, 1423787_._3_._peg_._2748, 1423787_._3_._peg_._2378, 1423787_._3_._peg_._2676, 1423787_._3_._peg_._2678, 1423787_._3_._peg_._4007, 1423787_._3_._peg_._4013, 1423787_._3_._peg_._4806, 1423787_._3_._peg_._839, 1423787_._3_._peg_._1234, 1423787_._3_._peg_._1235, 1423787_._3_._peg_._4527, 1423787_._3_._peg_._1621, 1423787_._3_._peg_._1947, 1423787_._3_._peg_._4445, 1423787_._3_._peg_._3248, 1423787_._3_._peg_._3370, 1423787_._3_._peg_._4047, 1423787_._3_._peg_._2383, 1423787_._3_._peg_._2858, 1423787_._3_._peg_._1908, 1423787_._3_._peg_._2546

Subsystem: Pyruvate metabolism